One subsystem of 1249655.3 (emmamglass/PATHGENN), a genome-scale metabolic model of Ehrlichia chaffeensis str. Saint Vincent: 4 reactions and 3 genes.
The model file names no subsystems; reactions are grouped by the subsystem or pathway that their identifiers have in BiGG, VMH, KEGG or MetaCyc, so a group may be only a fragment of its pathway.
Identifiers like pre:PCA10_17250 are KEGG genes, often of other species, which seem to stand in for this genome's matching genes.

1. 4-Carboxymethylbut-3-en-4-olide enol-lactonohydrolase, EC 3.1.1.24
   3-oxoadipate-enol-lactone + H2O <=> 3-Oxoadipate + H+  (cytosol)
   Genes: pre:PCA10_17250

2. 3-hydroxypimeloyl-CoA:NAD+ oxidoreductase, EC 1.1.1.259
   3-Hydroxypimelyl-CoA + NAD <=> 3-Ketopimelyl-CoA + NADH + H+  (cytosol)
   Genes: ech:ECH_0585

3. 4-Hydroxybenzoate,Nadh:Oxygen Oxidoreductase (3-Hydroxylating), EC 1.14.13.33
   NADH + O2 + H+ + 4-Hydroxybenzoate => H2O + NAD + Protocatechuate  (cytosol)

4. Protocatechuate:oxygen 3,4-oxidoreductase (decyclizing), EC 1.13.11.3
   Protocatechuate + O2 => 3-Carboxy-cis,cis-muconate + 2 H+  (cytosol)
   Genes: ech:ECH_0368

Subsystem: Benzoate degradation